KBase model GCF_000253035.1: Cofactor and Prosthetic Group Biosynthesis
Organism: Parachlamydia acanthamoebae UV-7
5 reactions and 6 genes.
The model file names no subsystems; reactions are grouped by the subsystem or pathway that their identifiers have in BiGG, VMH, KEGG or MetaCyc, so a group may be only a fragment of its pathway.

- S-Adenosyl-L-methionine + S + Dethiobiotin -> L-Methionine + H+ + BIOT + 5'-Deoxyadenosine in the cytosol. Biotin synthase (EC 2.8.1.6), encoded by PUV_RS07415.
- NADH + H+ + 2-C-methyl-D-erythritol2-4-cyclodiphosphate -> H2O + NAD + 1-Hydroxy-2-methyl-2-butenyl 4-diphosphate in the cytosol. 2C-methyl-D-erythritol 2,4 cyclodiphosphate dehydratase, encoded by PUV_RS10435.
- ATP + L-Tyrosine + L-Cysteine + 1-deoxy-D-xylulose5-phosphate -> H2O + CO2 + PPi + AMP + L-Alanine + 2 H+ + 4-Methyl-5--2-phosphoethyl-thiazole + 4-Hydroxy-benzylalcohol in the cytosol. thiazole phosphate synthesis, encoded by PUV_RS08000 and PUV_RS01935 and PUV_RS08855 and PUV_RS03220.
- H2O + NAD + AIR -> NADH + 2 Formate + 4 H+ + 4-Amino-5-phosphomethyl-2-methylpyrimidine in the cytosol. 4-amino-2-methyl-5-phosphomethylpyrimidine synthetase, no gene assigned.
- S-Adenosyl-L-methionine + 2-Demethylmenaquinone 8 -> S-Adenosyl-homocysteine + H+ + Menaquinone 8 in the cytosol. S-adenosylmethione:2-demethylmenaquinone methyltransferase, no gene assigned.